Porphyrin and chlorophyll metabolism in Rothia kristinae
Subsystem of 37923.24 (emmamglass/ProbioticsAndWomensHealth), a genome-scale metabolic model of Rothia kristinae. It holds 20 reactions and 28 genes.
The model file names no subsystems; reactions are grouped by the subsystem or pathway that their identifiers have in BiGG, VMH, KEGG or MetaCyc, so a group may be only a fragment of its pathway.
The model names genes by KEGG entries, such as snr:SNOUR_37845. These are probably homologs, not this organism's own genes.

- L-Glutamate1-semialdehyde ⇌ 5-Aminolevulinate in the cytosol. (S)-4-Amino-5-oxopentanoate 4,5-aminomutase (EC 5.4.3.8), encoded by snr:SNOUR_37845 or ckp:ckrop_1905 or rdn:HMPREF0733_10102.
- 2 5-Aminolevulinate → 2 H2O + H+ + Porphobilinogen in the cytosol. 5-Aminolevulinate hydro-lyase(adding 5-aminolevulinate and (EC 4.2.1.24), encoded by ckp:ckrop_1909.
- 4 Porphobilinogen + H2O → 4 NH3 + Hydroxymethylbilane in the cytosol. (4-[2-carboxyethyl]-3-[carboxymethyl]pyrrol-2-yl)methyltransferase (hydrolysing) (EC 2.5.1.61, 4.3.1.8), encoded by krs:EQG70_06555.
- Hydroxymethylbilane ⇌ H2O + UroporphyrinogenIII in the cytosol. Hydroxymethylbilane hydro-lyase(cyclizing) (EC 4.2.1.75), encoded by raj:RA11412_2353 or jme:EEW87_004555 or cai:Caci_6178.
- UroporphyrinogenIII + 2 S-Adenosyl-L-methionine ⇌ 2 S-Adenosyl-homocysteine + H+ + Precorrin 2 in the cytosol. Uroporphyrinogen Methyltransferase (EC 2.1.1.107), encoded by asla:NCTC11923_01514 or krh:KRH_11210 or mtua:CSH63_04840.
- Cobalt-precorrin 5B + S-Adenosyl-L-methionine ⇌ Cobalt-precorrin 6 + S-Adenosyl-homocysteine + H+ in the cytosol. S-Adenosyl-L-Methionine:Cobalt-Precorrin-5B (C1)-Methyltransferase (EC 2.1.1.195), encoded by fpr:FP2_02770 or fpra:CG447_11805.
- Precorrin 6B + 2 S-Adenosyl-L-methionine ⇌ Precorrin 8 + CO2 + 2 S-Adenosyl-homocysteine + 2 H+ in the cytosol. S-Adenosyl-L-Methionine:1-Precorrin-6Y C5,15-Methyltransferase (C-12-Decarboxylating) (EC 2.1.1.132), encoded by afo:Afer_0808.
- Precorrin 2 + NAD ⇌ NADH + 2 H+ + Sirohydrochlorin in the cytosol. S-Adenosyl-L-methionine:uroporphyrin-III C-methyltransferase (EC 1.3.1.76), encoded by asla:NCTC11923_01514 or krh:KRH_11210.
- Co2+ + Sirohydrochlorin ⇌ Cobalt-precorrin 2 + 2 H+ in the cytosol. Anaerobic Cobalt Chelatase (EC 4.99.1.3), encoded by lgo:JCM16774_2166 or kal:KALB_1452.
- Sirohydrochlorin + Fe2+ ⇌ Siroheme + 2 H+ in the cytosol. Sirohydrochlorin Ferrochelatase (EC 4.99.1.4), encoded by asla:NCTC11923_01514 or krh:KRH_11210.
- 4 H+ + UroporphyrinogenIII → CoproporphyrinogenIII + 4 CO2 in the cytosol. Uroporphyrinogen Iii Decarboxylase (EC 4.1.1.37), encoded by kii:KocCE7_04330.
- 2 S-Adenosyl-L-methionine + CoproporphyrinogenIII ⇌ 2 CO2 + 2 L-Methionine + ProtoporphyrinogenIX + 2 5'-Deoxyadenosine in the cytosol. Coproporphyrinogen-Iii:S-Adenosyl-L-Methionine Oxidoreductase(Decarboxylating) (EC 1.3.98.3, 1.3.99.22), encoded by sti:Sthe_2394.
- 2 ProtoporphyrinogenIX + 3 O2 ⇌ 6 H2O + 2 Protoporphyrin in the cytosol. Protoporphyrinogen Oxidase (Ppox) (EC 1.3.3.4), encoded by kfv:AS188_13230.
- Protoporphyrin + Fe2+ ⇌ Heme + 2 H+ in the cytosol. FCLT (EC 4.99.1.1), encoded by amy:ADJ76_01665 or rter:IDM49_04110.
- Heme + Farnesyldiphosphate + H2O ⇌ hemeO + PPi + H+ in the cytosol. Heme O Biosynthesis (EC 2.5.1.-), encoded by rter:IDM49_06665.
- Mg + H2O + ATP + Protoporphyrin ⇌ Mg-protoporphyrin IX + ADP + Phosphate + 3 H+ in the cytosol. Magnesium-protoporphyrin IX chelatase (EC 6.6.1.1), encoded by bos:BSY19_4066.
- 4 Fe2+ + O2 + 4 H+ ⇌ 4 fe3 + 2 H2O in the cytosol. Ferroxidase, Iron Ii:Oxygen Oxidoreductase (EC 1.16.3.1), encoded by pfre:RM25_2287 or dni:HX89_00280 or paut:Pdca_01060.
- UroporphyrinogenI + 4 H+ → CoproporphyrinogenI + 4 CO2 in the cytosol. RXN-10642 (EC 4.1.1.37), encoded by kii:KocCE7_04330.
- Dimethylbenzimidazole + Nicotinate ribonucleotide ⇌ alpha-Ribazole 5'-phosphate + H+ + Niacin in the cytosol. CobT (EC 2.4.2.21), encoded by bpsa:BBU_1201.
- Adenosyl cobyrinate diamide + 4 H2O + 4 ATP + 4 L-Glutamine ⇌ Adenosylcobyric acid + 4 ADP + 4 Phosphate + 4 L-Glutamate + 4 H+ in the cytosol. adenosylcobyric acid synthase (glutamine-hydrolysing) (EC 6.3.5.10), encoded by mem:Memar_1999.

Genes: snr:SNOUR_37845, ckp:ckrop_1905, rdn:HMPREF0733_10102, lgo:JCM16774_2166, kal:KALB_1452, fpr:FP2_02770, fpra:CG447_11805, rter:IDM49_06665, pfre:RM25_2287, dni:HX89_00280, paut:Pdca_01060, amy:ADJ76_01665, rter:IDM49_04110, asla:NCTC11923_01514, krh:KRH_11210, mtua:CSH63_04840, raj:RA11412_2353, jme:EEW87_004555, cai:Caci_6178, kii:KocCE7_04330, kfv:AS188_13230, bpsa:BBU_1201, krs:EQG70_06555, mem:Memar_1999, ckp:ckrop_1909, sti:Sthe_2394, bos:BSY19_4066, afo:Afer_0808